One subsystem of AGORA 1.03 Campylobacter jejuni jejuni M1, a genome-scale metabolic model of Campylobacter jejuni jejuni M1: 11 reactions and 11 genes.

1. Carbamoyl-Phosphate Synthase (Glutamine-Hydrolysing), EC 6.3.5.5
   2 ATP + L-glutamine + H2O + Bicarbonate -> 2 ADP + Carbamoyl phosphate + L-glutamate(1-) + 2 H+ + phosphate  (cytosol)
   Genes: 645464.7.peg.1422 and 645464.7.peg.262

2. aspartate carbamoyltransferase, EC 2.1.3.2
   L-aspartate(1-) + Carbamoyl phosphate -> N-Carbamoyl-L-aspartate + H+ + phosphate  (cytosol)
   Genes: 645464.7.peg.1061

3. Dihydroorotase, EC 3.5.2.3
   (S)-dihydroorotate + H2O <-> N-Carbamoyl-L-aspartate + H+  (cytosol)
   Genes: 645464.7.peg.242

4. CTP Synthase (Glutamine), EC 6.3.4.2
   ATP + L-glutamine + H2O + UTP -> ADP + CTP + L-glutamate(1-) + 2 H+ + phosphate  (cytosol)
   Genes: 645464.7.peg.26

5. dihydoorotic acid dehydrogenase (quinone8)
   (S)-dihydroorotate + Ubiquinone-8 -> Orotate + Ubiquinol-8  (cytosol)
   Genes: 645464.7.peg.774

6. Orotidine-5-phosphate pyrophosphate phosphoribosyltransferase
   Orotate + 5-Phospho-alpha-D-ribose 1-diphosphate -> Orotidine 5-phosphate + Diphosphate  (cytosol)
   Genes: 645464.7.peg.215

7. Orotidine-5-Phosphate Decarboxylase, EC 4.1.1.23
   H+ + Orotidine 5-phosphate -> CO2 + UMP  (cytosol)
   Genes: 645464.7.peg.361

8. dihydroorotic acid (menaquinone-8)
   (S)-dihydroorotate + Menaquinone 8 -> Menaquinol 8 + Orotate  (cytosol)
   Genes: 645464.7.peg.774

9. Fumarate dependent DHORD, EC 1.3.98.1
   (S)-dihydroorotate + Fumarate -> Orotate + Succinate  (cytosol)
   Genes: 645464.7.peg.774

10. (S)-Dihydroorotateoxygen oxidoreductase, EC 1.3.99.11
   (S)-dihydroorotate + O2 -> Hydrogen peroxide + Orotate  (cytosol)
   Genes: 645464.7.peg.774

11. yUMP synthetase
   alpha-D-Ribose 5-phosphate + uracil <-> H2O + Pseudouridine 5-phosphate  (cytosol)
   Genes: (645464.7.peg.793 and 645464.7.peg.1065) or (645464.7.peg.1246)

Subsystem: Pyrimidine synthesis